A KEGG organism pathway
Organism: Felis catus (domestic cat) (Eukaryotes > Animals > Mammals > Carnivora) (part 1 of 2)
Derived from the reference map by orthology, which does not show that the pathway is active here.

[Reaction sequence 1]
1. Acetyl-[acyl-carrier protein] + Malonyl-[acyl-carrier protein] => Acetoacetyl-[acp]. Acetyl-[acyl-carrier protein] + Malonyl-[acyl-carrier protein] <=> Acetoacetyl-[acp] + CO2 + Acyl-carrier protein (R04355, EC 2.3.1.179, 2.3.1.85). Catalysed by fatty acid synthase, animal type: FASN (100270775); 3-oxoacyl-[acyl-carrier-protein] synthase II: OXSM (101089208).
2. Acetoacetyl-[acp] => (3R)-3-Hydroxybutanoyl-[acyl-carrier protein]. (3R)-3-Hydroxybutanoyl-[acyl-carrier protein] + NADP+ <=> Acetoacetyl-[acp] + NADPH + H+ (R04533, EC 2.3.1.85, 1.1.1.-). Catalysed by fatty acid synthase, animal type: FASN; carbonyl reductase 4 / 3-oxoacyl-[acyl-carrier protein] reductase beta subunit: CBR4 (101094263).
3. (3R)-3-Hydroxybutanoyl-[acyl-carrier protein] => But-2-enoyl-[acyl-carrier protein]. (3R)-3-Hydroxybutanoyl-[acyl-carrier protein] <=> But-2-enoyl-[acyl-carrier protein] + H2O (R04428, EC 2.3.1.85, 4.2.1.-). Catalysed by fatty acid synthase, animal type: FASN; 3-hydroxyacyl-thioester dehydratase, animal type: HTD2 (111559427).
4. But-2-enoyl-[acyl-carrier protein] => Butyryl-[acp]. Butyryl-[acp] + NADP+ <=> But-2-enoyl-[acyl-carrier protein] + NADPH + H+ (R04430, EC 2.3.1.85, 1.3.1.-). Catalysed by fatty acid synthase, animal type: FASN; mitochondrial enoyl-[acyl-carrier protein] reductase / trans-2-enoyl-CoA reductase: MECR (101092129).
5. Butyryl-[acp] + Malonyl-[acyl-carrier protein] => 3-Oxohexanoyl-[acp]. Butyryl-[acp] + Malonyl-[acyl-carrier protein] <=> 3-Oxohexanoyl-[acp] + CO2 + Acyl-carrier protein (R04952, EC 2.3.1.179, 2.3.1.85). Catalysed by fatty acid synthase, animal type: FASN; 3-oxoacyl-[acyl-carrier-protein] synthase II: OXSM.
6. 3-Oxohexanoyl-[acp] => (3R)-3-Hydroxyhexanoyl-[acyl-carrier protein]. (3R)-3-Hydroxyhexanoyl-[acyl-carrier protein] + NADP+ <=> 3-Oxohexanoyl-[acp] + NADPH + H+ (R04953, EC 2.3.1.85, 1.1.1.-). Catalysed by fatty acid synthase, animal type: FASN; carbonyl reductase 4 / 3-oxoacyl-[acyl-carrier protein] reductase beta subunit: CBR4.
7. (3R)-3-Hydroxyhexanoyl-[acyl-carrier protein] => trans-Hex-2-enoyl-[acp]. (3R)-3-Hydroxyhexanoyl-[acyl-carrier protein] <=> trans-Hex-2-enoyl-[acp] + H2O (R04954, EC 2.3.1.85, 4.2.1.-). Catalysed by fatty acid synthase, animal type: FASN; 3-hydroxyacyl-thioester dehydratase, animal type: HTD2.
8. trans-Hex-2-enoyl-[acp] => Hexanoyl-[acp]. Hexanoyl-[acp] + NADP+ <=> trans-Hex-2-enoyl-[acp] + NADPH + H+ (R04956, EC 2.3.1.85, 1.3.1.-). Catalysed by fatty acid synthase, animal type: FASN; mitochondrial enoyl-[acyl-carrier protein] reductase / trans-2-enoyl-CoA reductase: MECR.
9. Hexanoyl-[acp] + Malonyl-[acyl-carrier protein] => 3-Oxooctanoyl-[acp]. Hexanoyl-[acp] + Malonyl-[acyl-carrier protein] <=> 3-Oxooctanoyl-[acp] + CO2 + Acyl-carrier protein (R04957, EC 2.3.1.179, 2.3.1.85). Catalysed by fatty acid synthase, animal type: FASN; 3-oxoacyl-[acyl-carrier-protein] synthase II: OXSM.
10. 3-Oxooctanoyl-[acp] => (3R)-3-Hydroxyoctanoyl-[acyl-carrier protein]. (3R)-3-Hydroxyoctanoyl-[acyl-carrier protein] + NADP+ <=> 3-Oxooctanoyl-[acp] + NADPH + H+ (R04536, EC 2.3.1.85, 1.1.1.-). Catalysed by fatty acid synthase, animal type: FASN; carbonyl reductase 4 / 3-oxoacyl-[acyl-carrier protein] reductase beta subunit: CBR4.
11. (3R)-3-Hydroxyoctanoyl-[acyl-carrier protein] => trans-Oct-2-enoyl-[acp]. (3R)-3-Hydroxyoctanoyl-[acyl-carrier protein] <=> trans-Oct-2-enoyl-[acp] + H2O (R04537, EC 2.3.1.85, 4.2.1.-). Catalysed by fatty acid synthase, animal type: FASN; 3-hydroxyacyl-thioester dehydratase, animal type: HTD2.
12. trans-Oct-2-enoyl-[acp] => Octanoyl-[acp]. Octanoyl-[acp] + NADP+ <=> trans-Oct-2-enoyl-[acp] + NADPH + H+ (R04959, EC 2.3.1.85, 1.3.1.-). Catalysed by fatty acid synthase, animal type: FASN; mitochondrial enoyl-[acyl-carrier protein] reductase / trans-2-enoyl-CoA reductase: MECR.
13. Octanoyl-[acp] + Malonyl-[acyl-carrier protein] => 3-Oxodecanoyl-[acp]. Octanoyl-[acp] + Malonyl-[acyl-carrier protein] <=> 3-Oxodecanoyl-[acp] + CO2 + Acyl-carrier protein (R04960, EC 2.3.1.179, 2.3.1.85). Catalysed by fatty acid synthase, animal type: FASN; 3-oxoacyl-[acyl-carrier-protein] synthase II: OXSM.
14. 3-Oxodecanoyl-[acp] => (3R)-3-Hydroxydecanoyl-[acyl-carrier protein]. (3R)-3-Hydroxydecanoyl-[acyl-carrier protein] + NADP+ <=> 3-Oxodecanoyl-[acp] + NADPH (R04534, EC 2.3.1.85, 1.1.1.-). Catalysed by fatty acid synthase, animal type: FASN; carbonyl reductase 4 / 3-oxoacyl-[acyl-carrier protein] reductase beta subunit: CBR4.
15. (3R)-3-Hydroxydecanoyl-[acyl-carrier protein] => trans-Dec-2-enoyl-[acp]. (3R)-3-Hydroxydecanoyl-[acyl-carrier protein] <=> trans-Dec-2-enoyl-[acp] + H2O (R04535, EC 2.3.1.85, 4.2.1.-). Catalysed by fatty acid synthase, animal type: FASN; 3-hydroxyacyl-thioester dehydratase, animal type: HTD2.
16. trans-Dec-2-enoyl-[acp] => Decanoyl-[acp]. Decanoyl-[acp] + NADP+ <=> trans-Dec-2-enoyl-[acp] + NADPH + H+ (R04962, EC 2.3.1.85, 1.3.1.-). Catalysed by fatty acid synthase, animal type: FASN; mitochondrial enoyl-[acyl-carrier protein] reductase / trans-2-enoyl-CoA reductase: MECR.
17. Decanoyl-[acp] + Malonyl-[acyl-carrier protein] => 3-Oxododecanoyl-[acp]. Decanoyl-[acp] + Malonyl-[acyl-carrier protein] <=> 3-Oxododecanoyl-[acp] + CO2 + Acyl-carrier protein (R04963, EC 2.3.1.179, 2.3.1.85). Catalysed by fatty acid synthase, animal type: FASN; 3-oxoacyl-[acyl-carrier-protein] synthase II: OXSM.
18. 3-Oxododecanoyl-[acp] => (3R)-3-Hydroxydodecanoyl-[acyl-carrier protein]. (3R)-3-Hydroxydodecanoyl-[acyl-carrier protein] + NADP+ <=> 3-Oxododecanoyl-[acp] + NADPH + H+ (R04964, EC 2.3.1.85, 1.1.1.-). Catalysed by fatty acid synthase, animal type: FASN; carbonyl reductase 4 / 3-oxoacyl-[acyl-carrier protein] reductase beta subunit: CBR4.
19. (3R)-3-Hydroxydodecanoyl-[acyl-carrier protein] => trans-Dodec-2-enoyl-[acp]. (3R)-3-Hydroxydodecanoyl-[acyl-carrier protein] <=> trans-Dodec-2-enoyl-[acp] + H2O (R04965, EC 2.3.1.85, 4.2.1.-). Catalysed by fatty acid synthase, animal type: FASN; 3-hydroxyacyl-thioester dehydratase, animal type: HTD2.
20. trans-Dodec-2-enoyl-[acp] => Dodecanoyl-[acyl-carrier protein]. Dodecanoyl-[acyl-carrier protein] + NADP+ <=> trans-Dodec-2-enoyl-[acp] + NADPH + H+ (R04725, EC 2.3.1.85, 1.3.1.-). Catalysed by fatty acid synthase, animal type: FASN; mitochondrial enoyl-[acyl-carrier protein] reductase / trans-2-enoyl-CoA reductase: MECR.
21. Dodecanoyl-[acyl-carrier protein] + Malonyl-[acyl-carrier protein] => 3-Oxotetradecanoyl-[acp]. Dodecanoyl-[acyl-carrier protein] + Malonyl-[acyl-carrier protein] <=> 3-Oxotetradecanoyl-[acp] + CO2 + Acyl-carrier protein (R04726, EC 2.3.1.179, 2.3.1.85). Catalysed by fatty acid synthase, animal type: FASN; 3-oxoacyl-[acyl-carrier-protein] synthase II: OXSM.
22. 3-Oxotetradecanoyl-[acp] => (3R)-3-Hydroxytetradecanoyl-[acyl-carrier protein]. (3R)-3-Hydroxytetradecanoyl-[acyl-carrier protein] + NADP+ <=> 3-Oxotetradecanoyl-[acp] + NADPH + H+ (R04566, EC 2.3.1.85, 1.1.1.-). Catalysed by fatty acid synthase, animal type: FASN; carbonyl reductase 4 / 3-oxoacyl-[acyl-carrier protein] reductase beta subunit: CBR4.
23. (3R)-3-Hydroxytetradecanoyl-[acyl-carrier protein] => trans-Tetradec-2-enoyl-[acp]. (3R)-3-Hydroxytetradecanoyl-[acyl-carrier protein] <=> trans-Tetradec-2-enoyl-[acp] + H2O (R04568, EC 2.3.1.85, 4.2.1.-). Catalysed by fatty acid synthase, animal type: FASN; 3-hydroxyacyl-thioester dehydratase, animal type: HTD2.
24. trans-Tetradec-2-enoyl-[acp] => Tetradecanoyl-[acp]. Tetradecanoyl-[acp] + NADP+ <=> trans-Tetradec-2-enoyl-[acp] + NADPH + H+ (R04967, EC 2.3.1.85, 1.3.1.-). Catalysed by fatty acid synthase, animal type: FASN; mitochondrial enoyl-[acyl-carrier protein] reductase / trans-2-enoyl-CoA reductase: MECR.
25. Tetradecanoyl-[acp] + Malonyl-[acyl-carrier protein] => 3-Oxohexadecanoyl-[acp]. Tetradecanoyl-[acp] + Malonyl-[acyl-carrier protein] <=> 3-Oxohexadecanoyl-[acp] + CO2 + Acyl-carrier protein (R04968, EC 2.3.1.179, 2.3.1.85). Catalysed by fatty acid synthase, animal type: FASN; 3-oxoacyl-[acyl-carrier-protein] synthase II: OXSM.
26. 3-Oxohexadecanoyl-[acp] => (3R)-3-Hydroxypalmitoyl-[acyl-carrier protein]. (3R)-3-Hydroxypalmitoyl-[acyl-carrier protein] + NADP+ <=> 3-Oxohexadecanoyl-[acp] + NADPH + H+ (R04543, EC 2.3.1.85, 1.1.1.-). Catalysed by fatty acid synthase, animal type: FASN; carbonyl reductase 4 / 3-oxoacyl-[acyl-carrier protein] reductase beta subunit: CBR4.
27. (3R)-3-Hydroxypalmitoyl-[acyl-carrier protein] => trans-Hexadec-2-enoyl-[acp]. (3R)-3-Hydroxypalmitoyl-[acyl-carrier protein] <=> trans-Hexadec-2-enoyl-[acp] + H2O (R04544, EC 2.3.1.85, 4.2.1.-). Catalysed by fatty acid synthase, animal type: FASN; 3-hydroxyacyl-thioester dehydratase, animal type: HTD2.
28. trans-Hexadec-2-enoyl-[acp] => Hexadecanoyl-[acp]. Hexadecanoyl-[acp] + NADP+ <=> trans-Hexadec-2-enoyl-[acp] + NADPH + H+ (R04970, EC 2.3.1.85, 1.3.1.-). Catalysed by fatty acid synthase, animal type: FASN; mitochondrial enoyl-[acyl-carrier protein] reductase / trans-2-enoyl-CoA reductase: MECR.

[Reaction sequence 2]
1. Palmitoyl-CoA => trans-Hexadec-2-enoyl-CoA. Palmitoyl-CoA + FAD <=> trans-Hexadec-2-enoyl-CoA + FADH2 (R01279, EC 1.3.3.6, 1.3.8.7, 1.3.8.8, 1.3.8.9). Catalysed by acyl-CoA oxidase: ACOX1 (101082279), ACOX3 (101088745); acyl-CoA dehydrogenase: ACADM (101088421); long-chain-acyl-CoA dehydrogenase: ACADL (101098884); very long chain acyl-CoA dehydrogenase: ACADVL (101094144).
2. trans-Hexadec-2-enoyl-CoA <=> (S)-3-Hydroxyhexadecanoyl-CoA. (S)-3-Hydroxyhexadecanoyl-CoA <=> trans-Hexadec-2-enoyl-CoA + H2O (R04738, EC 4.2.1.17). Catalysed by enoyl-CoA hydratase: ECHS1 (101089898); enoyl-CoA hydratase / 3-hydroxyacyl-CoA dehydrogenase / 3,2-trans-enoyl-CoA isomerase: EHHADH (101083876); enoyl-CoA hydratase / long-chain 3-hydroxyacyl-CoA dehydrogenase: HADHA (101084701).
3. (S)-3-Hydroxyhexadecanoyl-CoA <=> 3-Oxopalmitoyl-CoA. (S)-3-Hydroxyhexadecanoyl-CoA + NAD+ <=> 3-Oxopalmitoyl-CoA + NADH + H+ (R04737, EC 1.1.1.211, 1.1.1.35). Catalysed by 3-hydroxyacyl-CoA dehydrogenase: HADH (101088327); enoyl-CoA hydratase / 3-hydroxyacyl-CoA dehydrogenase / 3,2-trans-enoyl-CoA isomerase: EHHADH; enoyl-CoA hydratase / long-chain 3-hydroxyacyl-CoA dehydrogenase: HADHA.
4. 3-Oxopalmitoyl-CoA <=> Tetradecanoyl-CoA + Acetyl-CoA. Tetradecanoyl-CoA + Acetyl-CoA <=> CoA + 3-Oxopalmitoyl-CoA (R03991, EC 2.3.1.16). Catalysed by acetyl-CoA acyltransferase 2: ACAA2 (101089302), 111559111; acetyl-CoA acyltransferase: HADHB (101084279); acetyl-CoA acyltransferase 1: ACAA1 (101087343).
5. Tetradecanoyl-CoA => trans-Tetradec-2-enoyl-CoA. Tetradecanoyl-CoA + FAD <=> trans-Tetradec-2-enoyl-CoA + FADH2 (R03990, EC 1.3.3.6, 1.3.8.7, 1.3.8.8, 1.3.8.9). Catalysed by acyl-CoA oxidase: ACOX1, ACOX3; acyl-CoA dehydrogenase: ACADM; long-chain-acyl-CoA dehydrogenase: ACADL; very long chain acyl-CoA dehydrogenase: ACADVL.
6. trans-Tetradec-2-enoyl-CoA <=> (S)-3-Hydroxytetradecanoyl-CoA. (S)-3-Hydroxytetradecanoyl-CoA <=> trans-Tetradec-2-enoyl-CoA + H2O (R04740, EC 4.2.1.17). Catalysed by enoyl-CoA hydratase: ECHS1; enoyl-CoA hydratase / 3-hydroxyacyl-CoA dehydrogenase / 3,2-trans-enoyl-CoA isomerase: EHHADH; enoyl-CoA hydratase / long-chain 3-hydroxyacyl-CoA dehydrogenase: HADHA.
7. (S)-3-Hydroxytetradecanoyl-CoA <=> 3-Oxotetradecanoyl-CoA. (S)-3-Hydroxytetradecanoyl-CoA + NAD+ <=> 3-Oxotetradecanoyl-CoA + NADH (R04739, EC 1.1.1.211, 1.1.1.35). Catalysed by 3-hydroxyacyl-CoA dehydrogenase: HADH; enoyl-CoA hydratase / 3-hydroxyacyl-CoA dehydrogenase / 3,2-trans-enoyl-CoA isomerase: EHHADH; enoyl-CoA hydratase / long-chain 3-hydroxyacyl-CoA dehydrogenase: HADHA.
8. 3-Oxotetradecanoyl-CoA <=> Lauroyl-CoA + Acetyl-CoA. Lauroyl-CoA + Acetyl-CoA <=> CoA + 3-Oxotetradecanoyl-CoA (R03858, EC 2.3.1.16). Catalysed by acetyl-CoA acyltransferase 2: ACAA2, 111559111; acetyl-CoA acyltransferase: HADHB; acetyl-CoA acyltransferase 1: ACAA1.
9. Lauroyl-CoA => 2-trans-Dodecenoyl-CoA. Lauroyl-CoA + FAD <=> 2-trans-Dodecenoyl-CoA + FADH2 (R03857, EC 1.3.3.6, 1.3.8.7, 1.3.8.8). Catalysed by acyl-CoA oxidase: ACOX1, ACOX3; acyl-CoA dehydrogenase: ACADM; long-chain-acyl-CoA dehydrogenase: ACADL.
10. 2-trans-Dodecenoyl-CoA <=> (S)-3-Hydroxydodecanoyl-CoA. (S)-3-Hydroxydodecanoyl-CoA <=> 2-trans-Dodecenoyl-CoA + H2O (R04170, EC 4.2.1.17). Catalysed by enoyl-CoA hydratase: ECHS1; enoyl-CoA hydratase / 3-hydroxyacyl-CoA dehydrogenase / 3,2-trans-enoyl-CoA isomerase: EHHADH; enoyl-CoA hydratase / long-chain 3-hydroxyacyl-CoA dehydrogenase: HADHA.
11. (S)-3-Hydroxydodecanoyl-CoA <=> 3-Oxododecanoyl-CoA. (S)-3-Hydroxydodecanoyl-CoA + NAD+ <=> 3-Oxododecanoyl-CoA + NADH + H+ (R04741, EC 1.1.1.211, 1.1.1.35). Catalysed by 3-hydroxyacyl-CoA dehydrogenase: HADH; enoyl-CoA hydratase / 3-hydroxyacyl-CoA dehydrogenase / 3,2-trans-enoyl-CoA isomerase: EHHADH; enoyl-CoA hydratase / long-chain 3-hydroxyacyl-CoA dehydrogenase: HADHA.
12. 3-Oxododecanoyl-CoA <=> Decanoyl-CoA + Acetyl-CoA. Decanoyl-CoA + Acetyl-CoA <=> CoA + 3-Oxododecanoyl-CoA (R04742, EC 2.3.1.16). Catalysed by acetyl-CoA acyltransferase 2: ACAA2, 111559111; acetyl-CoA acyltransferase: HADHB; acetyl-CoA acyltransferase 1: ACAA1.
13. Decanoyl-CoA => trans-Dec-2-enoyl-CoA. Decanoyl-CoA + FAD <=> trans-Dec-2-enoyl-CoA + FADH2 (R04754, EC 1.3.3.6, 1.3.8.7, 1.3.8.8). Catalysed by acyl-CoA oxidase: ACOX1, ACOX3; acyl-CoA dehydrogenase: ACADM; long-chain-acyl-CoA dehydrogenase: ACADL.
14. trans-Dec-2-enoyl-CoA <=> (S)-Hydroxydecanoyl-CoA. (S)-Hydroxydecanoyl-CoA <=> trans-Dec-2-enoyl-CoA + H2O (R04744, EC 4.2.1.17). Catalysed by enoyl-CoA hydratase: ECHS1; enoyl-CoA hydratase / 3-hydroxyacyl-CoA dehydrogenase / 3,2-trans-enoyl-CoA isomerase: EHHADH; enoyl-CoA hydratase / long-chain 3-hydroxyacyl-CoA dehydrogenase: HADHA.
15. (S)-Hydroxydecanoyl-CoA <=> 3-Oxodecanoyl-CoA. (S)-Hydroxydecanoyl-CoA + NAD+ <=> 3-Oxodecanoyl-CoA + NADH + H+ (R04743, EC 1.1.1.211, 1.1.1.35). Catalysed by 3-hydroxyacyl-CoA dehydrogenase: HADH; enoyl-CoA hydratase / 3-hydroxyacyl-CoA dehydrogenase / 3,2-trans-enoyl-CoA isomerase: EHHADH; enoyl-CoA hydratase / long-chain 3-hydroxyacyl-CoA dehydrogenase: HADHA.
16. 3-Oxodecanoyl-CoA <=> Octanoyl-CoA + Acetyl-CoA. Octanoyl-CoA + Acetyl-CoA <=> CoA + 3-Oxodecanoyl-CoA (R03778, EC 2.3.1.16). Catalysed by acetyl-CoA acyltransferase 2: ACAA2, 111559111; acetyl-CoA acyltransferase: HADHB; acetyl-CoA acyltransferase 1: ACAA1.
17. Octanoyl-CoA => trans-Oct-2-enoyl-CoA. Octanoyl-CoA + FAD <=> trans-Oct-2-enoyl-CoA + FADH2 (R03777, EC 1.3.3.6, 1.3.8.7, 1.3.8.8). Catalysed by acyl-CoA oxidase: ACOX1, ACOX3; acyl-CoA dehydrogenase: ACADM; long-chain-acyl-CoA dehydrogenase: ACADL.
18. trans-Oct-2-enoyl-CoA <=> (S)-3-Hydroxyoctanoyl-CoA. (S)-3-Hydroxyoctanoyl-CoA <=> trans-Oct-2-enoyl-CoA + H2O (R04746, EC 4.2.1.17). Catalysed by enoyl-CoA hydratase: ECHS1; enoyl-CoA hydratase / 3-hydroxyacyl-CoA dehydrogenase / 3,2-trans-enoyl-CoA isomerase: EHHADH; enoyl-CoA hydratase / long-chain 3-hydroxyacyl-CoA dehydrogenase: HADHA.
19. (S)-3-Hydroxyoctanoyl-CoA <=> 3-Oxooctanoyl-CoA. (S)-3-Hydroxyoctanoyl-CoA + NAD+ <=> 3-Oxooctanoyl-CoA + NADH + H+ (R04745, EC 1.1.1.211, 1.1.1.35). Catalysed by 3-hydroxyacyl-CoA dehydrogenase: HADH; enoyl-CoA hydratase / 3-hydroxyacyl-CoA dehydrogenase / 3,2-trans-enoyl-CoA isomerase: EHHADH; enoyl-CoA hydratase / long-chain 3-hydroxyacyl-CoA dehydrogenase: HADHA.
20. 3-Oxooctanoyl-CoA <=> Hexanoyl-CoA + Acetyl-CoA. Hexanoyl-CoA + Acetyl-CoA <=> CoA + 3-Oxooctanoyl-CoA (R04747, EC 2.3.1.16). Catalysed by acetyl-CoA acyltransferase 2: ACAA2, 111559111; acetyl-CoA acyltransferase: HADHB; acetyl-CoA acyltransferase 1: ACAA1.
21. Hexanoyl-CoA => trans-Hex-2-enoyl-CoA. Hexanoyl-CoA + FAD <=> trans-Hex-2-enoyl-CoA + FADH2 (R04751, EC 1.3.3.6, 1.3.8.1, 1.3.8.5, 1.3.8.7, 1.3.8.8). Catalysed by acyl-CoA oxidase: ACOX1, ACOX3; butyryl-CoA dehydrogenase: ACADS (101082442); acyl-CoA dehydrogenase: ACADM; long-chain-acyl-CoA dehydrogenase: ACADL; short-chain 2-methylacyl-CoA dehydrogenase: ACADSB (101092794).
22. trans-Hex-2-enoyl-CoA <=> (S)-Hydroxyhexanoyl-CoA. (S)-Hydroxyhexanoyl-CoA <=> trans-Hex-2-enoyl-CoA + H2O (R04749, EC 4.2.1.17). Catalysed by enoyl-CoA hydratase: ECHS1; enoyl-CoA hydratase / 3-hydroxyacyl-CoA dehydrogenase / 3,2-trans-enoyl-CoA isomerase: EHHADH; enoyl-CoA hydratase / long-chain 3-hydroxyacyl-CoA dehydrogenase: HADHA.
23. (S)-Hydroxyhexanoyl-CoA <=> 3-Oxohexanoyl-CoA. (S)-Hydroxyhexanoyl-CoA + NAD+ <=> 3-Oxohexanoyl-CoA + NADH + H+ (R04748, EC 1.1.1.211, 1.1.1.35). Catalysed by 3-hydroxyacyl-CoA dehydrogenase: HADH; enoyl-CoA hydratase / 3-hydroxyacyl-CoA dehydrogenase / 3,2-trans-enoyl-CoA isomerase: EHHADH; enoyl-CoA hydratase / long-chain 3-hydroxyacyl-CoA dehydrogenase: HADHA.
24. 3-Oxohexanoyl-CoA <=> Butanoyl-CoA + Acetyl-CoA. Acetyl-CoA + Butanoyl-CoA <=> CoA + 3-Oxohexanoyl-CoA (R01177, EC 2.3.1.16, 2.3.1.9). Catalysed by acetyl-CoA C-acetyltransferase: ACAT1 (101088778), ACAT2 (101093863); acetyl-CoA acyltransferase 2: ACAA2, 111559111; acetyl-CoA acyltransferase: HADHB; acetyl-CoA acyltransferase 1: ACAA1.

Name of this pathway: Fatty acid metabolism - Felis catus (domestic cat)
KEGG pathway fca01212
Class: Pathway map
